De Novo Triacylglycerol Biosynthesis TG(a-25:0/i-13:0/i-20:0) (SMP0039312, PW040216)

Organism: Homo sapiens
Category: Metabolic

Steps:
1. NADH + Dihydroxyacetone phosphate + Hydrogen Ion => NAD + Glycerol 3-phosphate; enzyme: Glycerol-3-phosphate dehydrogenase [NAD(+)], cytoplasmic (GPD1)
2. Anteisopentacosanoyl-CoA + Glycerol 3-phosphate => Coenzyme A + LPA(a-25:0/0:0); enzyme: Glycerol-3-phosphate acyltransferase 1, mitochondrial (GPAM)
3. LPA(a-25:0/0:0) + Isotridecanoyl-CoA => Coenzyme A + PA(a-25:0/i-13:0); enzyme: 1-acyl-sn-glycerol-3-phosphate acyltransferase alpha (AGPAT1)
4. Water + PA(a-25:0/i-13:0) => DG(a-25:0/i-13:0/0:0) + Phosphate; enzyme: Phosphatidate phosphatase LPIN1 (LPIN1)
5. DG(a-25:0/i-13:0/0:0) + Isoeicosanoyl-CoA => Coenzyme A + TG(a-25:0/i-13:0/i-20:0); enzyme: Diacylglycerol O-acyltransferase 1 (DGAT1)

Linked pathways:
Glycolysis via Dihydroxyacetone phosphate

Proteins:
Glycerol-3-phosphate acyltransferase 1, mitochondrial (GPAM, Q9HCL2); Glycerol-3-phosphate dehydrogenase [NAD(+)], cytoplasmic (GPD1, P21695); 1-acyl-sn-glycerol-3-phosphate acyltransferase alpha (AGPAT1, Q99943); Diacylglycerol O-acyltransferase 1 (DGAT1, O75907); Phosphatidate phosphatase LPIN1 (LPIN1, Q14693)

Metabolites:
Anteisopentacosanoyl-CoA; Coenzyme A; DG(a-25:0/i-13:0/0:0); Dihydroxyacetone phosphate; Glycerol 3-phosphate; Hydrogen Ion; Isoeicosanoyl-CoA; Isotridecanoyl-CoA; LPA(a-25:0/0:0); NAD; NADH; PA(a-25:0/i-13:0); Phosphate; TG(a-25:0/i-13:0/i-20:0); Water

Description:
A triglyceride (TG, triacylglycerol, TAG, or triacylglyceride) is an ester derived from glycerol and three fatty acids. Triglycerides are the main constituents of body fat in humans and other animals, as well as vegetable fat. They are also present in the blood to enable the bidirectional transference of adipose fat and blood glucose from the liver, and are a major component of human skin oils. (Wikipedia) De novo biosynthesis of triglycerides is also known as the phosphatidic acid pathway, and it is mainly associated with the liver and adipose tissue. All membrane-localized enzymes are coloured dark green in the image. First, dihydroxyacetone phosphate (or glycerone phosphate) from glycolysis is used by the cytosolic enzyme glycerol-3-phosphate dehydrogenase [NAD(+)] to synthesize sn-glycerol 3-phosphate. Second, the mitochondrial outer membrane enzyme glycerol-3-phosphate acyltransferase esterifies an acyl-group to the sn-1 position of sn-glycerol 3-phosphate to form 1-acyl-sn-glycerol 3-phosphate (lysophosphatidic acid or LPA). The next three steps are localized to the endoplasmic reticulum membrane. The enzyme 1-acyl-sn-glycerol-3-phosphate acyltransferase converts LPA into phosphatidic acid (1,2-diacyl-sn-glycerol 3-phosphate) by esterifying an acyl-group to the sn-2 position of the glycerol backbone. Next, magnesium-dependent phosphatidate phosphatase catalyzes the conversion of phosphatidic acid into diacylglycerol. Last, the enzyme diacylglycerol O-acyltransferase synthesizes triacylglycerol from diacylglycerol and a fatty acyl-CoA.

References:
PMID 18238778, PMID 21873652, PMID 16214399, PMID 8944226, PMID 24549054, PMID 7772607, PMID 14702039, PMID 17974005